SRR9274897.asm1 (Gibbons-Lab/2021_microbiome_course_data): Nucleotides and nucleic acids
Organism: an organism or community that the file does not name
6 reactions and 3 genes.
The model file names no subsystems; reactions are grouped by the subsystem or pathway that their identifiers have in BiGG, VMH, KEGG or MetaCyc, so a group may be only a fragment of its pathway.

reaction | equation | compartment | EC | gene rule | PMID
3  nucleotidase  3  AMP | 3 AMP + H2O <=> Adenosine + Phosphate | cytosol | 3.1.3.6 | k141_48_98 | -
3  nucleotidase  3  UMP | 3 UMP + H2O <=> Phosphate + Uridine | cytosol | 3.1.3.6 | k141_48_98 | -
3  nucleotidase  3  cMP | 3 CMP + H2O <=> Cytidine + Phosphate | cytosol | 3.1.3.6 | k141_48_98 | -
3  nucleotidase  guanosine 3  phosphate | Guanosine 3 phosphate + H2O <=> Guanosine + Phosphate | cytosol | 3.1.3.6 | k141_48_98 | -
Deoxycytidine kinase | ATP + Deoxycytidine => ADP + DCMP + H+ | cytosol | 2.7.1.145, 2.7.1.213, 2.7.1.74 | k141_167_138 | -
Phosphoribosylformylglycinamidine synthase | ATP + N2-Formyl-N1-(5-phospho-D-ribosyl)glycinamide + L-Glutamine + H2O => ADP + 2-(Formamido)-N1-(5-phospho-D-ribosyl)acetamidine + L-Glutamate + 2 H+ + Phosphate | cytosol | 6.3.5.3 | k141_49_24 | -